Propanoate metabolism in Blattabacterium sp. subsp. Blattella germanica (strain Bge)
Subsystem of Path2Models BMID000000141090, a genome-scale metabolic model of Blattabacterium sp. subsp. Blattella germanica (strain Bge). It holds 3 reactions and 6 genes.
The model assigns no subsystems; reactions are grouped by the KEGG pathway of their KEGG reaction, so a group may be only a fragment of its pathway. Arrows are two-way because the pipeline did not curate directions.

1. Acetyl-CoA:carbon-dioxide ligase (ADP-forming), EC 6.4.1.2
   H(+) + malonyl-CoA(5-) + ADP + phosphate ⇌ acetyl-CoA(4-) + ATP + bicarbonate  (intracellular)
   Genes: BLBBGE_154 or BLBBGE_477 or BLBBGE_516 or BLBBGE_517

2. Succinate:CoA ligase (ADP-forming), EC 6.2.1.4, 6.2.1.5
   ADP + phosphate + succinyl-CoA(5-) ⇌ CoA + succinate(2-) + ATP  (intracellular)
   Genes: BLBBGE_039 or BLBBGE_591

3. Succinate:CoA ligase (GDP-forming), EC 6.2.1.4
   H(+) + CoA + succinate(2-) + GTP ⇌ GDP(2-) + phosphate + succinyl-CoA(5-)  (intracellular)
   Genes: BLBBGE_039 or BLBBGE_591

Genes: BLBBGE_039, BLBBGE_591, BLBBGE_154, BLBBGE_477, BLBBGE_516, BLBBGE_517